One subsystem of E. coli iJR904 (bioasp/meneco-pp), a genome-scale metabolic model of an organism or community that the file does not name: 121 reactions.
The model file names no subsystems; reactions are grouped by the subsystem or pathway that their identifiers have in BiGG, VMH, KEGG or MetaCyc, so a group may be only a fragment of its pathway.

1. 3-oxoacyl-[acyl-carrier-protein] reductase (n-C14:1), EC 1.1.1.100
   3-oxo-cis-myristol-7-eoyl-[acyl-carrier protein] + H+ + Nicotinamide adenine dinucleotide phosphate - reduced -> Nicotinamide adenine dinucleotide phosphate + (R)-3-hydroxy-cis-myristol-7-eoyl-[acyl-carrier protein]  (cytosol)

2. 3-hydroxyacyl-[acyl-carrier-protein] dehydratase (n-C14:1), EC 4.2.1.61
   (R)-3-hydroxy-cis-myristol-7-eoyl-[acyl-carrier protein] -> H2O + Trans-3-cis-7-myristoleoyl-[acyl-carrier protein]  (cytosol)

3. Enoyl-[acyl-carrier-protein] reductase (NADPH) (n-C14:1), EC 1.3.1.10
   H+ + Nicotinamide adenine dinucleotide phosphate - reduced + Trans-3-cis-7-myristoleoyl-[acyl-carrier protein] -> Nicotinamide adenine dinucleotide phosphate + Cis-tetradec-7-enoyl-[acyl-carrier protein] (n-C14:1)  (cytosol)

4. 3-oxoacyl-[acyl-carrier-protein] synthase (n-C16:1), EC 2.3.1.41
   H+ + Malonyl-[acyl-carrier protein] + Cis-tetradec-7-enoyl-[acyl-carrier protein] (n-C14:1) -> CO2 + 3-oxo-cis-palm-9-eoyl-[acyl-carrier protein] + ACP  (cytosol)

5. 3-oxoacyl-[acyl-carrier-protein] reductase (n-C16:1), EC 1.1.1.100
   3-oxo-cis-palm-9-eoyl-[acyl-carrier protein] + H+ + Nicotinamide adenine dinucleotide phosphate - reduced -> Nicotinamide adenine dinucleotide phosphate + (R)-3-hydroxy-cis-palm-9-eoyl-[acyl-carrier protein]  (cytosol)

6. 3-hydroxyacyl-[acyl-carrier-protein] dehydratase (n-C16:1), EC 4.2.1.61
   (R)-3-hydroxy-cis-palm-9-eoyl-[acyl-carrier protein] -> H2O + Trans-3-cis-9-palmitoleoyl-[acyl-carrier protein]  (cytosol)

7. Enoyl-[acyl-carrier-protein] reductase (NADH) (n-C16:1), EC 1.3.1.9
   H+ + Nicotinamide adenine dinucleotide - reduced + Trans-3-cis-9-palmitoleoyl-[acyl-carrier protein] -> Cis-hexadec-9-enoyl-[acyl-carrier protein] (n-C16:1) + Nicotinamide adenine dinucleotide  (cytosol)

8. 3-oxoacyl-[acyl-carrier-protein] synthase (n-C18:1), EC 2.3.1.179
   H+ + Cis-hexadec-9-enoyl-[acyl-carrier protein] (n-C16:1) + Malonyl-[acyl-carrier protein] -> CO2 + 3-oxo-cis-vacc-11-enoyl-[acyl-carrier protein] + ACP  (cytosol)

9. 3-oxoacyl-[acyl-carrier-protein] reductase (n-C18:1), EC 1.1.1.100
   3-oxo-cis-vacc-11-enoyl-[acyl-carrier protein] + H+ + Nicotinamide adenine dinucleotide phosphate - reduced -> Nicotinamide adenine dinucleotide phosphate + (R)-3-hydroxy-cis-vacc-11-enoyl-[acyl-carrier protein]  (cytosol)

10. 3-hydroxyacyl-[acyl-carrier-protein] dehydratase (n-C18:1), EC 4.2.1.61
   (R)-3-hydroxy-cis-vacc-11-enoyl-[acyl-carrier protein] -> H2O + Trans-3-cis-11-vacceoyl-[acyl-carrier protein]  (cytosol)

11. Enoyl-[acyl-carrier-protein] reductase (NADH) (n-C18:1), EC 1.3.1.9
   H+ + Nicotinamide adenine dinucleotide - reduced + Trans-3-cis-11-vacceoyl-[acyl-carrier protein] -> Cis-octadec-11-enoyl-[acyl-carrier protein] (n-C18:1) + Nicotinamide adenine dinucleotide  (cytosol)

12. Enoyl-[acyl-carrier-protein] reductase (NADPH) (n-C18:1), EC 1.3.1.10
   H+ + Nicotinamide adenine dinucleotide phosphate - reduced + Trans-3-cis-11-vacceoyl-[acyl-carrier protein] -> Cis-octadec-11-enoyl-[acyl-carrier protein] (n-C18:1) + Nicotinamide adenine dinucleotide phosphate  (cytosol)

13. Acyl-[acyl-carrier-protein] synthetase (n-C14:0), EC 6.2.1.20
   ACP + ATP C10H12N5O13P3 + Tetradecanoate (n-C14:0) -> Diphosphate + Myristoyl-ACP (n-C14:0ACP) + AMP C10H12N5O7P  (cytosol)

14. 3-oxoacyl-[acyl-carrier-protein] synthase (n-C16:0), EC 2.3.1.86
   H+ + Malonyl-[acyl-carrier protein] + Myristoyl-ACP (n-C14:0ACP) -> CO2 + ACP + 3-Oxohexadecanoyl-[acyl-carrier protein]  (cytosol)

15. 3-oxoacyl-[acyl-carrier-protein] reductase (n-C16:0), EC 1.1.1.100, 2.3.1.-, 2.3.1.85
   3-Oxohexadecanoyl-[acyl-carrier protein] + H+ + Nicotinamide adenine dinucleotide phosphate - reduced <-> R-3-hydroxypalmitoyl-[acyl-carrier protein] + Nicotinamide adenine dinucleotide phosphate  (cytosol)

16. 3-hydroxyacyl-[acyl-carrier-protein] dehydratase (n-C16:0), EC 2.3.1.-, 2.3.1.85, 2.3.1.86
   R-3-hydroxypalmitoyl-[acyl-carrier protein] -> H2O + Trans-Hexadec-2-enoyl-[acyl-carrier protein]  (cytosol)

17. Enoyl-[acyl-carrier-protein] reductase (NADH) (n-C16:0), EC 1.3.1.9
   H+ + Nicotinamide adenine dinucleotide - reduced + Trans-Hexadec-2-enoyl-[acyl-carrier protein] -> Palmitoyl-ACP (n-C16:0ACP) + Nicotinamide adenine dinucleotide  (cytosol)

18. Enoyl-[acyl-carrier-protein] reductase (NADPH) (n-C16:0), EC 1.3.1.10
   H+ + Nicotinamide adenine dinucleotide phosphate - reduced + Trans-Hexadec-2-enoyl-[acyl-carrier protein] -> Nicotinamide adenine dinucleotide phosphate + Palmitoyl-ACP (n-C16:0ACP)  (cytosol)

19. Acyl-[acyl-carrier-protein] synthetase  (n-C14:1), EC 6.2.1.20
   ACP + ATP C10H12N5O13P3 + Tetradecenoate (n-C14:1) -> Cis-tetradec-7-enoyl-[acyl-carrier protein] (n-C14:1) + Diphosphate + AMP C10H12N5O7P  (cytosol)

20. Fatty-acyl-ACP hydrolase, EC 3.1.2.14
   H2O + Cis-tetradec-7-enoyl-[acyl-carrier protein] (n-C14:1) -> H+ + ACP + Tetradecenoate (n-C14:1)  (cytosol)

21. Acyl-[acyl-carrier-protein] synthetase  (n-C16:0), EC 6.2.1.20
   ACP + ATP C10H12N5O13P3 + Hexadecanoate (n-C16:0) -> Palmitoyl-ACP (n-C16:0ACP) + Diphosphate + AMP C10H12N5O7P  (cytosol)

22. Acyl-[acyl-carrier-protein] synthetase  (n-C16:1)
   ACP + ATP C10H12N5O13P3 + Hexadecenoate (n-C16:1) -> Cis-hexadec-9-enoyl-[acyl-carrier protein] (n-C16:1) + Diphosphate + AMP C10H12N5O7P  (cytosol)

23. Fatty-acyl-ACP hydrolase, EC 3.1.2.14
   H2O + Cis-hexadec-9-enoyl-[acyl-carrier protein] (n-C16:1) -> H+ + Hexadecenoate (n-C16:1) + ACP  (cytosol)

24. Acyl-[acyl-carrier-protein] synthetase  (n-C18:1)
   ACP + ATP C10H12N5O13P3 + Octadecenoate (n-C18:1) -> Cis-octadec-11-enoyl-[acyl-carrier protein] (n-C18:1) + Diphosphate + AMP C10H12N5O7P  (cytosol)

25. Acyl-[acyl-carrier-protein] synthetase  (n-C12:0), EC 6.2.1.
   ACP + ATP C10H12N5O13P3 + Dodecanoate (n-C12:0) -> Dodecanoyl-ACP (n-C12:0ACP) + Diphosphate + AMP C10H12N5O7P  (cytosol)

26. 3-oxoacyl-[acyl-carrier-protein] synthase (n-C14:0), EC 2.3.1.86
   Dodecanoyl-ACP (n-C12:0ACP) + H+ + Malonyl-[acyl-carrier protein] -> CO2 + ACP + 3-Oxotetradecanoyl-[acyl-carrier protein]  (cytosol)

27. 3-oxoacyl-[acyl-carrier-protein] reductase (n-C14:0), EC 1.1.1.100, 2.3.1.-, 2.3.1.85
   3-Oxotetradecanoyl-[acyl-carrier protein] + H+ + Nicotinamide adenine dinucleotide phosphate - reduced <-> (R)-3-Hydroxytetradecanoyl-[acyl-carrier protein] + Nicotinamide adenine dinucleotide phosphate  (cytosol)

28. Acyl-[acyl-carrier-protein] synthetase  (n-C10:0), EC 6.2.1.20
   ACP + ATP C10H12N5O13P3 + Decanoate (n-C10:0) -> Decanoyl-ACP (n-C10:0ACP) + Diphosphate + AMP C10H12N5O7P  (cytosol)

29. 3-oxoacyl-[acyl-carrier-protein] synthase (n-C12:0), EC 2.3.1.86
   Decanoyl-ACP (n-C10:0ACP) + H+ + Malonyl-[acyl-carrier protein] -> CO2 + ACP + 3-Oxododecanoyl-[acyl-carrier protein]  (cytosol)

30. 3-oxoacyl-[acyl-carrier-protein] reductase (n-C12:0), EC 1.1.1.100, 2.3.1.-, 2.3.1.85
   3-Oxododecanoyl-[acyl-carrier protein] + H+ + Nicotinamide adenine dinucleotide phosphate - reduced <-> Nicotinamide adenine dinucleotide phosphate + (R)-3-Hydroxydodecanoyl-[acyl-carrier protein]  (cytosol)

31. 3-hydroxyacyl-[acyl-carrier-protein] dehydratase (n-C12:0), EC 2.3.1.-, 2.3.1.85, 2.3.1.86
   (R)-3-Hydroxydodecanoyl-[acyl-carrier protein] -> Trans-Dodec-2-enoyl-[acyl-carrier protein] + H2O  (cytosol)

32. Enoyl-[acyl-carrier-protein] reductase (NADH) (n-C12:0), EC 2.3.1.-
   H+ + Nicotinamide adenine dinucleotide - reduced + Trans-Dodec-2-enoyl-[acyl-carrier protein] -> Dodecanoyl-ACP (n-C12:0ACP) + Nicotinamide adenine dinucleotide  (cytosol)

33. Fatty-acyl-ACP hydrolase, EC 3.1.2.21
   Dodecanoyl-ACP (n-C12:0ACP) + H2O -> Dodecanoate (n-C12:0) + H+ + ACP  (cytosol)

34. Enoyl-[acyl-carrier-protein] reductase (NADPH) (n-C12:0), EC 2.3.1.86
   H+ + Nicotinamide adenine dinucleotide phosphate - reduced + Trans-Dodec-2-enoyl-[acyl-carrier protein] -> Nicotinamide adenine dinucleotide phosphate + Dodecanoyl-ACP (n-C12:0ACP)  (cytosol)

35. Fatty-acyl-ACP hydrolase, EC 3.1.2.21
   Decanoyl-ACP (n-C10:0ACP) + H2O -> H+ + ACP + Decanoate (n-C10:0)  (cytosol)

36. Fatty-acyl-ACP hydrolase, EC 3.1.2.14
   H2O + Myristoyl-ACP (n-C14:0ACP) -> H+ + Tetradecanoate (n-C14:0) + ACP  (cytosol)

37. Enoyl-[acyl-carrier-protein] reductase (NADPH) (n-C16:1), EC 1.3.1.10
   H+ + Nicotinamide adenine dinucleotide phosphate - reduced + Trans-3-cis-9-palmitoleoyl-[acyl-carrier protein] -> Nicotinamide adenine dinucleotide phosphate + Cis-hexadec-9-enoyl-[acyl-carrier protein] (n-C16:1)  (cytosol)

38. 3-oxoacyl-[acyl-carrier-protein] reductase (n-C18:0), EC 1.1.1.100
   3-Oxooctadecanoyl-[acyl-carrier protein] + H+ + Nicotinamide adenine dinucleotide phosphate - reduced <-> (R)-3-Hydroxyoctadecanoyl-[acyl-carrier protein] + Nicotinamide adenine dinucleotide phosphate  (cytosol)

39. 3-hydroxyacyl-[acyl-carrier-protein] dehydratase (n-C18:0), EC 2.3.1.-, 4.2.1.-, 4.2.1.61
   (R)-3-Hydroxyoctadecanoyl-[acyl-carrier protein] -> Trans-octadec-2-enoyl-[acyl-carrier protein] + H2O  (cytosol)

40. Enoyl-[acyl-carrier-protein] reductase (NADH) (n-C18:0), EC 1.3.1.9
   H+ + Nicotinamide adenine dinucleotide - reduced + Trans-octadec-2-enoyl-[acyl-carrier protein] -> Nicotinamide adenine dinucleotide + Octadecanoyl-ACP (n-C18:0ACP)  (cytosol)

41. Enoyl-[acyl-carrier-protein] reductase (NADPH) (n-C18:0), EC 1.3.1.10
   H+ + Nicotinamide adenine dinucleotide phosphate - reduced + Trans-octadec-2-enoyl-[acyl-carrier protein] -> Nicotinamide adenine dinucleotide phosphate + Octadecanoyl-ACP (n-C18:0ACP)  (cytosol)

42. 3-oxoacyl-[acyl-carrier-protein] reductase (n-C4:0), EC 1.1.1.100
   Acetoacetyl-ACP + H+ + Nicotinamide adenine dinucleotide phosphate - reduced <-> Nicotinamide adenine dinucleotide phosphate + (3R)-3-Hydroxyacyl-[acyl-carrier protein]  (cytosol)

43. 3-hydroxyacyl-[acyl-carrier-protein] dehydratase (n-C4:0), EC 4.2.1.58
   (3R)-3-Hydroxyacyl-[acyl-carrier protein] -> H2O + But-2-enoyl-[acyl-carrier protein]  (cytosol)

44. Enoyl-[acyl-carrier-protein] reductase (NADH) (n-C4:0), EC 2.3.1.-
   But-2-enoyl-[acyl-carrier protein] + H+ + Nicotinamide adenine dinucleotide - reduced -> Butyryl-ACP (n-C4:0ACP) + Nicotinamide adenine dinucleotide  (cytosol)

45. 3-oxoacyl-[acyl-carrier-protein] synthase (n-C6:0), EC 2.3.1.86
   Butyryl-ACP (n-C4:0ACP) + H+ + Malonyl-[acyl-carrier protein] -> CO2 + ACP + 3-Oxohexanoyl-[acyl-carrier protein]  (cytosol)

46. 3-oxoacyl-[acyl-carrier-protein] reductase (n-C6:0), EC 1.1.1.100, 2.3.1.-, 2.3.1.85
   3-Oxohexanoyl-[acyl-carrier protein] + H+ + Nicotinamide adenine dinucleotide phosphate - reduced <-> Nicotinamide adenine dinucleotide phosphate + (R)-3-Hydroxyhexanoyl-[acyl-carrier protein]  (cytosol)

47. 3-hydroxyacyl-[acyl-carrier-protein] dehydratase (n-C6:0), EC 2.3.1.-, 2.3.1.85, 2.3.1.86
   (R)-3-Hydroxyhexanoyl-[acyl-carrier protein] -> Trans-Hex-2-enoyl-[acyl-carrier protein] + H2O  (cytosol)

48. Enoyl-[acyl-carrier-protein] reductase (NADH) (n-C6:0), EC 2.3.1.-
   H+ + Nicotinamide adenine dinucleotide - reduced + Trans-Hex-2-enoyl-[acyl-carrier protein] -> Nicotinamide adenine dinucleotide + Hexanoyl-ACP (n-C6:0ACP)  (cytosol)

49. 3-oxoacyl-[acyl-carrier-protein] synthase (n-C8:0), EC 2.3.1.86
   H+ + Hexanoyl-ACP (n-C6:0ACP) + Malonyl-[acyl-carrier protein] -> CO2 + ACP + 3-Oxooctanoyl-[acyl-carrier protein]  (cytosol)

50. 3-oxoacyl-[acyl-carrier-protein] reductase (n-C8:0), EC 1.1.1.100, 2.3.1.-, 2.3.1.85
   3-Oxooctanoyl-[acyl-carrier protein] + H+ + Nicotinamide adenine dinucleotide phosphate - reduced <-> Nicotinamide adenine dinucleotide phosphate + (R)-3-Hydroxyoctanoyl-[acyl-carrier protein]  (cytosol)

51. 3-hydroxyacyl-[acyl-carrier-protein] dehydratase (n-C8:0), EC 2.3.1.-, 2.3.1.85, 2.3.1.86
   (R)-3-Hydroxyoctanoyl-[acyl-carrier protein] -> H2O + Trans-Oct-2-enoyl-[acyl-carrier protein]  (cytosol)

52. Enoyl-[acyl-carrier-protein] reductase (NADPH) (n-C6:0), EC 2.3.1.86
   H+ + Nicotinamide adenine dinucleotide phosphate - reduced + Trans-Hex-2-enoyl-[acyl-carrier protein] -> Nicotinamide adenine dinucleotide phosphate + Hexanoyl-ACP (n-C6:0ACP)  (cytosol)

53. Enoyl-[acyl-carrier-protein] reductase (NADPH) (n-C4:0), EC 2.3.1.86
   But-2-enoyl-[acyl-carrier protein] + H+ + Nicotinamide adenine dinucleotide phosphate - reduced -> Nicotinamide adenine dinucleotide phosphate + Butyryl-ACP (n-C4:0ACP)  (cytosol)

54. 3-oxoacyl-[acyl-carrier-protein] synthase (n-C10:0), EC 2.3.1.86
   H+ + Malonyl-[acyl-carrier protein] + Octanoyl-ACP (n-C8:0ACP) -> CO2 + ACP + 3-Oxodecanoyl-[acyl-carrier protein]  (cytosol)

55. 3-oxoacyl-[acyl-carrier-protein] reductase (n-C10:0), EC 1.1.1.100, 2.3.1.-, 2.3.1.85
   3-Oxodecanoyl-[acyl-carrier protein] + H+ + Nicotinamide adenine dinucleotide phosphate - reduced <-> Nicotinamide adenine dinucleotide phosphate + (R)-3-Hydroxydecanoyl-[acyl-carrier protein]  (cytosol)

56. 3-hydroxyacyl-[acyl-carrier-protein] dehydratase (n-C10:0), EC 2.3.1.-, 2.3.1.85, 2.3.1.86
   (R)-3-Hydroxydecanoyl-[acyl-carrier protein] -> H2O + Trans-Dec-2-enoyl-[acyl-carrier protein]  (cytosol)

57. Enoyl-[acyl-carrier-protein] reductase (NADH) (n-C10:0), EC 2.3.1.-
   H+ + Nicotinamide adenine dinucleotide - reduced + Trans-Dec-2-enoyl-[acyl-carrier protein] -> Decanoyl-ACP (n-C10:0ACP) + Nicotinamide adenine dinucleotide  (cytosol)

58. Enoyl-[acyl-carrier-protein] reductase (NADPH) (n-C10:0), EC 2.3.1.86
   H+ + Nicotinamide adenine dinucleotide phosphate - reduced + Trans-Dec-2-enoyl-[acyl-carrier protein] -> Nicotinamide adenine dinucleotide phosphate + Decanoyl-ACP (n-C10:0ACP)  (cytosol)

59. Trans-2-decenoyl-ACP isomerase
   Trans-Dec-2-enoyl-[acyl-carrier protein] <-> Cis-dec-3-enoyl-[acyl-carrier protein] (n-C10:1)  (cytosol)

60. 3-oxoacyl-[acyl-carrier-protein] synthase (n-C12:1), EC 2.3.1.41
   Cis-dec-3-enoyl-[acyl-carrier protein] (n-C10:1) + H+ + Malonyl-[acyl-carrier protein] -> CO2 + ACP + 3-oxo-cis-dodec-5-enoyl-[acyl-carrier protein]  (cytosol)

61. 3-oxoacyl-[acyl-carrier-protein] reductase (n-C12:1), EC 1.1.1.100
   3-oxo-cis-dodec-5-enoyl-[acyl-carrier protein] + H+ + Nicotinamide adenine dinucleotide phosphate - reduced -> Nicotinamide adenine dinucleotide phosphate + (R)-3-hydroxy-cis-dodec-5-enoyl-[acyl-carrier protein]  (cytosol)

62. 3-hydroxyacyl-[acyl-carrier-protein] dehydratase (n-C12:1), EC 4.2.1.61
   (R)-3-hydroxy-cis-dodec-5-enoyl-[acyl-carrier protein] -> Trans-3-cis-5-dodecenoyl-[acyl-carrier protein] + H2O  (cytosol)

63. Enoyl-[acyl-carrier-protein] reductase (NADH) (n-C12:1), EC 1.3.1.9
   H+ + Nicotinamide adenine dinucleotide - reduced + Trans-3-cis-5-dodecenoyl-[acyl-carrier protein] -> Cis-dodec-5-enoyl-[acyl-carrier protein] (n-C12:1) + Nicotinamide adenine dinucleotide  (cytosol)

64. Enoyl-[acyl-carrier-protein] reductase (NADPH) (n-C12:1), EC 1.3.1.10
   H+ + Nicotinamide adenine dinucleotide phosphate - reduced + Trans-3-cis-5-dodecenoyl-[acyl-carrier protein] -> Nicotinamide adenine dinucleotide phosphate + Cis-dodec-5-enoyl-[acyl-carrier protein] (n-C12:1)  (cytosol)

65. D-alanine-D-alanine ligase (reversible), EC 6.3.2.4
   2 ala-D + ATP C10H12N5O13P3 <-> ADP C10H12N5O10P2 + H+ + D-Alanyl-D-alanine + Phosphate  (cytosol)

66. Enoyl-[acyl-carrier-protein] reductase (NADH) (n-C14:0), EC 2.3.1.-
   H+ + Nicotinamide adenine dinucleotide - reduced + Trans-Tetradec-2-enoyl-[acyl-carrier protein] -> Nicotinamide adenine dinucleotide + Myristoyl-ACP (n-C14:0ACP)  (cytosol)

67. Enoyl-[acyl-carrier-protein] reductase (NADPH) (n-C14:0), EC 2.3.1.86
   H+ + Nicotinamide adenine dinucleotide phosphate - reduced + Trans-Tetradec-2-enoyl-[acyl-carrier protein] -> Nicotinamide adenine dinucleotide phosphate + Myristoyl-ACP (n-C14:0ACP)  (cytosol)

68. Ethanolamine ammonia-lyase, EC 4.3.1.7
   Ethanolamine -> Ammonium + Acetaldehyde  (cytosol)

69. Fatty-acyl-ACP hydrolase, EC 3.1.2.21
   H2O + Octanoyl-ACP (n-C8:0ACP) -> H+ + ACP + Octanoate (n-C8:0)  (cytosol)

70. Fatty-acid-CoA thioesterase (octadecanoate), EC 3.1.2.2
   H2O + Stearoyl-CoA (n-C18:0CoA) -> H+ + Octadecanoate (n-C18:0) + Coenzyme A  (cytosol)

71. Fatty-acid-CoA ligase (decanoate transport via vectoral Co-A coupling)
   ATP C10H12N5O13P3 [cytosol] + Coenzyme A [cytosol] + Decanoate (n-C10:0) [periplasm] + H+ [periplasm] -> H+ [cytosol] + Decanoyl-CoA (n-C10:0CoA) [cytosol] + Diphosphate [cytosol] + AMP C10H12N5O7P [cytosol]

72. Fatty-acid-CoA thioesterase (decanoate), EC 3.1.2.2
   Decanoyl-CoA (n-C10:0CoA) + H2O -> H+ + Coenzyme A + Decanoate (n-C10:0)  (cytosol)

73. Fatty-acid-CoA ligase (dodecanoate transport via vectoral Co-A coupling)
   ATP C10H12N5O13P3 [cytosol] + Coenzyme A [cytosol] + Dodecanoate (n-C12:0) [periplasm] + H+ [periplasm] -> H+ [cytosol] + Diphosphate [cytosol] + AMP C10H12N5O7P [cytosol] + Dodecanoyl-CoA (n-C12:0CoA) [cytosol]

74. Fatty-acid-CoA thioesterase (dodecanoate), EC 3.1.2.2
   Dodecanoyl-CoA (n-C12:0CoA) + H2O -> Dodecanoate (n-C12:0) + H+ + Coenzyme A  (cytosol)

75. Fatty-acid-CoA ligase (tetradecanoate transport via vectoral Co-A coupling)
   ATP C10H12N5O13P3 [cytosol] + Coenzyme A [cytosol] + H+ [periplasm] + Tetradecanoate (n-C14:0) [periplasm] -> H+ [cytosol] + Tetradecanoyl-CoA (n-C14:0CoA) [cytosol] + Diphosphate [cytosol] + AMP C10H12N5O7P [cytosol]

76. Fatty-acid-CoA thioesterase (tetradecanoate), EC 3.1.2.2
   H2O + Tetradecanoyl-CoA (n-C14:0CoA) -> H+ + Tetradecanoate (n-C14:0) + Coenzyme A  (cytosol)

77. Fatty-acid-CoA ligase (tetradecenoate transport via vectoral Co-A coupling)
   ATP C10H12N5O13P3 [cytosol] + Coenzyme A [cytosol] + H+ [periplasm] + Tetradecenoate (n-C14:1) [periplasm] -> Tetradecenoyl-CoA (n-C14:1CoA) [cytosol] + H+ [cytosol] + Diphosphate [cytosol] + AMP C10H12N5O7P [cytosol]

78. Fatty-acid-CoA thioesterase (tetradecenoate)
   H2O + Tetradecenoyl-CoA (n-C14:1CoA) -> H+ + Tetradecenoate (n-C14:1) + Coenzyme A  (cytosol)

79. Fatty-acid-CoA ligase (hexadecanoate transport via vectoral Co-A coupling)
   ATP C10H12N5O13P3 [cytosol] + Coenzyme A [cytosol] + H+ [periplasm] + Hexadecanoate (n-C16:0) [periplasm] -> H+ [cytosol] + Palmitoyl-CoA (n-C16:0CoA) [cytosol] + Diphosphate [cytosol] + AMP C10H12N5O7P [cytosol]

80. Fatty-acid-CoA thioesterase (hexadecanoate), EC 3.1.2.2, 3.1.2.22
   H2O + Palmitoyl-CoA (n-C16:0CoA) -> H+ + Hexadecanoate (n-C16:0) + Coenzyme A  (cytosol)

81. Fatty-acid-CoA ligase (hexadecenoate transport via vectoral Co-A coupling)
   ATP C10H12N5O13P3 [cytosol] + Coenzyme A [cytosol] + H+ [periplasm] + Hexadecenoate (n-C16:1) [periplasm] -> H+ [cytosol] + Hexadecenoyl-CoA (n-C16:1CoA) [cytosol] + Diphosphate [cytosol] + AMP C10H12N5O7P [cytosol]

82. Fatty-acid-CoA thioesterase (hexadecenoate)
   H2O + Hexadecenoyl-CoA (n-C16:1CoA) -> H+ + Hexadecenoate (n-C16:1) + Coenzyme A  (cytosol)

83. Fatty-acid-CoA ligase (octadecenoate transport via vectoral Co-A coupling)
   ATP C10H12N5O13P3 [cytosol] + Coenzyme A [cytosol] + H+ [periplasm] + Octadecenoate (n-C18:1) [periplasm] -> H+ [cytosol] + Octadecenoyl-CoA (n-C18:1CoA) [cytosol] + Diphosphate [cytosol] + AMP C10H12N5O7P [cytosol]

84. Fatty-acid-CoA ligase (hexanoate transport via vectoral Co-A coupling)
   ATP C10H12N5O13P3 [cytosol] + Coenzyme A [cytosol] + H+ [periplasm] + Hexanoate (n-C6:0) [periplasm] -> H+ [cytosol] + Hexanoyl-CoA (n-C6:0CoA) [cytosol] + Diphosphate [cytosol] + AMP C10H12N5O7P [cytosol]

85. Fatty-acid-CoA thioesterase (hexanoate)
   H2O + Hexanoyl-CoA (n-C6:0CoA) -> Hexanoate (n-C6:0) + H+ + Coenzyme A  (cytosol)

86. Fatty-acid-CoA ligase (octanoate transport via vectoral Co-A coupling)
   ATP C10H12N5O13P3 [cytosol] + Coenzyme A [cytosol] + H+ [periplasm] + Octanoate (n-C8:0) [periplasm] -> Octanoyl-CoA (n-C8:0CoA) [cytosol] + H+ [cytosol] + Diphosphate [cytosol] + AMP C10H12N5O7P [cytosol]

87. Fatty-acid-CoA thioesterase (octanoate)
   H2O + Octanoyl-CoA (n-C8:0CoA) -> H+ + Octanoate (n-C8:0) + Coenzyme A  (cytosol)

88. Glucosamine-1-phosphate N-acetyltransferase, EC 2.3.1.157, 2.3.1.4
   Acetyl-CoA + D-Glucosamine 1-phosphate -> H+ + N-Acetyl-D-glucosamine 1-phosphate + Coenzyme A  (cytosol)

89. UDP-N-acetylglucosamine diphosphorylase, EC 2.7.7.23
   N-Acetyl-D-glucosamine 1-phosphate + H+ + UTP C9H11N2O15P3 -> UDP-N-acetyl-D-glucosamine + Diphosphate  (cytosol)

90. UDP-N-acetylglucosamine:undecaprenylphosphate N-acetylglucosamine -1-phosphate transferase
   UDP-N-acetyl-D-glucosamine + Undecaprenyl phosphate -> Undecaprenyl diphospho N-acetyl-glucosamine + UMP C9H11N2O9P  (cytosol)

91. UDP-N-acetyl-D-mannosaminuronic acid transferase, EC 2.4.1.180
   UDP-N-acetyl-D-mannosaminouronate + Undecaprenyl diphospho N-acetyl-glucosamine -> H+ + Undecaprenyl-diphospho-N-acetylglucosamine-N-acetylmannosaminuronate + UDP C9H11N2O12P2  (cytosol)

92. DTDP-N-4-acetamido-4,6-dideoxy-D-galactose transferase, EC 2.4.1.325
   DTDP-4-acetamido-4,6-dideoxy-D-galactose + Undecaprenyl-diphospho-N-acetylglucosamine-N-acetylmannosaminuronate -> H+ + DTDP C10H13N2O11P2 + Undecaprenyl-diphospho N-acetylglucosamine-N-acetylmannosaminuronate-N-acetamido-4,6-dideoxy-D-galactose  (cytosol)

93. UDP-N-acetylglucosamine 2-epimerase, EC 5.1.3.14
   UDP-N-acetyl-D-glucosamine <-> UDP-N-acetyl-D-mannosamine  (cytosol)

94. UDP-N-acetyl-D-mannosamine oxidoreductase, EC 1.1.1.336
   H2O + 2 Nicotinamide adenine dinucleotide + UDP-N-acetyl-D-mannosamine -> 3 H+ + UDP-N-acetyl-D-mannosaminouronate + 2 Nicotinamide adenine dinucleotide - reduced  (cytosol)

95. UDP-N-acetylglucosamine 1-carboxyvinyltransferase, EC 2.5.1.7
   Phosphoenolpyruvate + UDP-N-acetyl-D-glucosamine -> UDP-N-acetyl-3-O-(1-carboxyvinyl)-D-glucosamine + Phosphate  (cytosol)

96. UDP-N-acetylenolpyruvoylglucosamine reductase, EC 1.3.1.98
   H+ + Nicotinamide adenine dinucleotide phosphate - reduced + UDP-N-acetyl-3-O-(1-carboxyvinyl)-D-glucosamine -> Nicotinamide adenine dinucleotide phosphate + UDP-N-acetylmuramate  (cytosol)

97. UDP-N-acetylmuramoyl-L-alanine synthetase, EC 6.3.2.8
   ala-L + ATP C10H12N5O13P3 + UDP-N-acetylmuramate -> ADP C10H12N5O10P2 + H+ + Phosphate + UDP-N-acetylmuramoyl-L-alanine  (cytosol)

98. UDP-N-acetylmuramoyl-L-alanyl-D-glutamate synthetase, EC 6.3.2.9
   ATP C10H12N5O13P3 + glu-D + UDP-N-acetylmuramoyl-L-alanine -> UDP-N-acetylmuramoyl-L-alanyl-D-glutamate + ADP C10H12N5O10P2 + H+ + Phosphate  (cytosol)

99. UDP-N-acetylmuramoyl-L-alanyl-D-glutamyl-meso-2,6-diaminopimelate synthetase, EC 6.3.2.13
   Meso-2,6-Diaminoheptanedioate + ATP C10H12N5O13P3 + UDP-N-acetylmuramoyl-L-alanyl-D-glutamate -> ADP C10H12N5O10P2 + H+ + UDP-N-acetylmuramoyl-L-alanyl-D-gamma-glutamyl-meso-2,6-diaminopimelate + Phosphate  (cytosol)

100. UDP-N-acetylglucosamine-N-acetylmuramyl-(pentapeptide)pyrophosphoryl-undecaprenol N-acetylglucosamine transferase, EC 2.4.1.227
   UDP-N-acetyl-D-glucosamine + Undecaprenyl-diphospho-N-acetylmuramoyl-L-alanyl-D-glutamyl-meso-2,6-diaminopimeloyl-D-alanyl-D-alanine -> H+ + Undecaprenyl-diphospho-N-acetylmuramoyl-(N-acetylglucosamine)-L-ala-D-glu-meso-2,6-diaminopimeloyl-D-ala-D-ala + UDP C9H11N2O12P2  (cytosol)

101. Glucose-1-phosphate thymidylyltransferase, EC 2.7.7.24
   DTTP C10H13N2O14P3 + D-Glucose 1-phosphate + H+ -> DTDPglucose + Diphosphate  (cytosol)

102. DTDPglucose 4,6-dehydratase, EC 4.2.1.46
   DTDPglucose -> H2O + DTDP-4-dehydro-6-deoxy-D-glucose  (cytosol)

103. DTDP-4-amino-4,6-dideoxy-D-glucose transaminase, EC 2.6.1.59
   DTDP-4-dehydro-6-deoxy-D-glucose + glu-L -> 2-Oxoglutarate + DTDP-4-amino-4,6-dideoxy-D-galactose  (cytosol)

104. DTDP-4-amino-4,6-dideoxy-D-glucose acetyltransferase, EC 2.3.1.210
   Acetyl-CoA + DTDP-4-amino-4,6-dideoxy-D-galactose -> H+ + Coenzyme A + DTDP-4-acetamido-4,6-dideoxy-D-galactose  (cytosol)

105. DTDP-4-dehydrorhamnose 3,5-epimerase, EC 5.1.3.13
   DTDP-4-dehydro-6-deoxy-D-glucose -> DTDP-4-dehydro-6-deoxy-L-mannose  (cytosol)

106. DTDP-4-dehydrorhamnose reductase, EC 1.1.1.133
   DTDP-4-dehydro-6-deoxy-L-mannose + H+ + Nicotinamide adenine dinucleotide phosphate - reduced -> Nicotinamide adenine dinucleotide phosphate + DTDP-L-rhamnose  (cytosol)

107. UTP-glucose-1-phosphate uridylyltransferase (irreversible), EC 2.7.7.64, 2.7.7.9
   D-Glucose 1-phosphate + H+ + UTP C9H11N2O15P3 -> UDPglucose + Diphosphate  (cytosol)

108. UDPglucose 6-dehydrogenase, EC 1.1.1.22
   H2O + 2 Nicotinamide adenine dinucleotide + UDPglucose -> 3 H+ + UDP-D-glucuronate + 2 Nicotinamide adenine dinucleotide - reduced  (cytosol)

109. Glutamine-fructose-6-phosphate transaminase, EC 2.6.1.16
   D-Fructose 6-phosphate + gln-L -> glu-L + D-Glucosamine 6-phosphate  (cytosol)

110. Phosphoglucosamine mutase, EC 5.4.2.10
   D-Glucosamine 1-phosphate <-> D-Glucosamine 6-phosphate  (cytosol)

111. Glutamate racemase, EC 5.1.1.3
   glu-D <-> glu-L  (cytosol)

112. Myo-inositol 1-phosphatase, EC 3.1.3.25
   H2O + mi1p-D -> Myo-Inositol + Phosphate  (cytosol)

113. Undecaprenyl-diphosphatase
   H2O + Undecaprenyl diphosphate -> H+ + Undecaprenyl phosphate + Phosphate  (cytosol)

114. Phospho-N-acetylmuramoyl-pentapeptide-transferase (meso-2,6-diaminopimelate), EC 2.7.8.13
   Undecaprenyl phosphate + UDP-N-acetylmuramoyl-L-alanyl-D-glutamyl-meso-2,6-diaminopimeloyl-D-alanyl-D-alanine -> Undecaprenyl-diphospho-N-acetylmuramoyl-L-alanyl-D-glutamyl-meso-2,6-diaminopimeloyl-D-alanyl-D-alanine + UMP C9H11N2O9P  (cytosol)

115. Undecaprenyl-diphosphatase (periplasm)
   H2O + Undecaprenyl diphosphate -> Phosphate + Undecaprenyl phosphate + H+  (periplasm)

116. UDPgalactopyranose mutase, EC 5.4.99.9
   UDPgalactose -> UDP-D-galacto-1,4-furanose  (cytosol)

117. GDP-4-dehydro-6-deoxy-D-mannose epimerase, EC 5
   GDP-4-dehydro-6-deoxy-D-mannose -> GDP-4-oxo-L-fucose  (cytosol)

118. GDP-4-oxo-L-fucose reductase, EC 1.1.1.271
   GDP-4-oxo-L-fucose + H+ + Nicotinamide adenine dinucleotide phosphate - reduced -> Nicotinamide adenine dinucleotide phosphate + GDP-L-fucose  (cytosol)

119. GDP-mannose phyrophosphatase, EC 3.6.1.-, 3.6.1.21
   GDP-D-mannose + H2O -> D-Mannose 1-phosphate + 2 H+ + GMP C10H12N5O8P  (cytosol)

120. Mannose-1-phosphate guanylyltransferase (GDP), EC 2.7.7.22
   GDP C10H12N5O11P2 + H+ + D-Mannose 1-phosphate -> Phosphate + GDP-D-mannose  (cytosol)

121. GDP-D-mannose dehydratase, EC 4.2.1.47
   GDP-D-mannose -> GDP-4-dehydro-6-deoxy-D-mannose + H2O  (cytosol)

Subsystem: Cell Envelope Biosynthesis